blankName (saracardoso/Metabolic_Models): Riboflavin metabolism
Organism: Homo sapiens
6 reactions and 13 genes.

- FAD + H2O → AMP + FMN + 2 H+ in the cytosol. MAR06509 (EC 3.6.1.9, 3.6.1.18), encoded by ENPP3 or ENPP1. PMID 11579996, 11946484, 1315502, 5636362, 8881717, 9211338. Rhea 13890, 13889; KEGG R00160; MetaNetX MNXR99209. Closed in the default model.
- FMN + H2O → Pi + riboflavin in the cytosol. MAR06507 (EC 3.1.3.2), encoded by ACP3 or ACP5 or ACP4 or ACP1 or PXYLP1 or ACP6 or ACP7. PMID 12623014, 14630025. Rhea 35588, 35587; KEGG R00548; MetaNetX MNXR95393. Closed in the default model.
- ATP + riboflavin → ADP + FMN + H+ in the cytosol. MAR06506 (EC 2.7.1.26), encoded by RFK. PMID 12623014, 14630025. Rhea 14358, 14357; KEGG R00549; MetaNetX MNXR103429.
- ATP + FMN + H+ → FAD + PPi in the cytosol. MAR06508 (EC 2.7.7.2), encoded by FLAD1 or LENEP. PMID 16643857, 2157358, 6298797. Rhea 17238, 17237; KEGG R00161; MetaNetX MNXR95501.
- FAD + H+ + NADH → FADH2 + NAD+ in the cytosol. MAR06510 (EC 1.5.1.38), no gene assigned. PMID 10620517. KEGG R09748; MetaNetX MNXR99215. Closed in the default model.
- FAD + H+ + NADPH → FADH2 + NADP+ in the cytosol. MAR06511 (EC 1.5.1.30), encoded by BLVRB. PMID 10620517. KEGG R09520; MetaNetX MNXR99216. Closed in the default model.

Genes: RFK, ACP3, ACP5, ACP4, ACP1, PXYLP1, ACP6, ACP7, FLAD1, LENEP, ENPP3, ENPP1, BLVRB